Biosynthesis of unsaturated fatty acids in Cutibacterium acnes KPA171202
Subsystem of 267747.3 (emmamglass/PATHGENN), a genome-scale metabolic model of Cutibacterium acnes KPA171202. It holds 3 reactions and 7 genes.
The model file names no subsystems; reactions are grouped by the subsystem or pathway that their identifiers have in BiGG, VMH, KEGG or MetaCyc, so a group may be only a fragment of its pathway.
The model names genes by KEGG entries, such as scc:Spico_1573. These are probably homologs, not this organism's own genes.

1. rxn07573 (rxn07573_c), EC 1.1.1.-
   3-Oxostearoyl-CoA + NADPH + H+ ⇌ 3-Hydroxystearoyl-CoA + NADP  (cytosol)
   Genes: scc:Spico_1573 or ppy:PPE_04580 or pac:PPA1815 or pbv:AR543_00465 or rain:Rai3103_16525 or caw:Q783_09600

2. rxn07740 (rxn07740_c), EC 1.3.3.6
   (2E,6Z,9Z,12Z,15Z,18Z)-Tetracosahexa-2,6,9,12,15,18-enoyl-CoA + FADH2 → (6Z,9Z,12Z,15Z,18Z)-Tetracosapentaenoyl-CoA + FAD  (cytosol)
   Genes: cdo:CDOO_09020

3. rxn07724 (rxn07724_c), EC 1.3.3.6
   (2E,6Z,9Z,12Z,15Z,18Z,21Z)-Tetracosahepta-2,6,9,12,15,18,21-enoyl- CoA + FADH2 → (6Z,9Z,12Z,15Z,18Z,21Z)-Tetracosahexaenoyl-CoA + FAD  (cytosol)
   Genes: cdo:CDOO_09020

Genes: scc:Spico_1573, ppy:PPE_04580, pac:PPA1815, pbv:AR543_00465, rain:Rai3103_16525, caw:Q783_09600, cdo:CDOO_09020